One subsystem of AGORA2 Bacteroidetes oral taxon 274 str F0058, a genome-scale metabolic model of Bacteroidetes oral taxon 274 str F0058, version 2.01: 14 reactions and 9 genes.

1. L-aspartate oxidase, EC 1.4.3.16
   L-aspartate + Water + O2 → Hydrogen peroxide + Ammonium + Oxaloacetate  (cytosol)
   Genes: HMPREF0156_RS08810

2. L-aspartate oxidase, EC 1.4.3.16
   L-aspartate + Fumarate → proton + Iminoaspartate + Succinate  (cytosol)

3. L-aspartate oxidase, EC 1.4.3.16
   L-aspartate + O2 → Hydrogen peroxide + proton + Iminoaspartate  (cytosol)
   Genes: HMPREF0156_RS08810

4. NAD Kinase, EC 2.7.1.23
   ATP + Nicotinamide adenine dinucleotide → ADP + proton + Nicotinamide adenine dinucleotide phosphate  (cytosol)
   Genes: HMPREF0156_RS08520

5. NAD kinase (dTTP), EC 2.7.1.23
   dTTP + Nicotinamide adenine dinucleotide → dTDP + proton + Nicotinamide adenine dinucleotide phosphate  (cytosol)
   Genes: HMPREF0156_RS08520

6. Nicotinate-Nucleotide Diphosphorylase (Carboxylating), EC 2.4.2.19
   2 proton + 5-Phospho-alpha-D-ribose 1-diphosphate + quinolinate(2-) → Carbon dioxide + Nicotinate D-ribonucleotide + Diphosphate  (cytosol)
   Genes: HMPREF0156_RS04910

7. Nicotinate-Nucleotide Adenylyltransferase, EC 2.7.7.1, 2.7.7.18
   ATP + proton + Nicotinate D-ribonucleotide → Deamino-NAD+ + Diphosphate  (cytosol)
   Genes: HMPREF0156_RS01785

8. NAD synthase (nh3), EC 6.3.1.5, 6.3.5.1
   ATP + Deamino-NAD+ + Ammonium → AMP + proton + Nicotinamide adenine dinucleotide + Diphosphate  (cytosol)
   Genes: HMPREF0156_RS00560

9. NAD Synthase (Glutamine-Hydrolysing), EC 6.3.5.1
   ATP + Deamino-NAD+ + L-glutamine + Water → AMP + L-glutamate + proton + Nicotinamide adenine dinucleotide + Diphosphate  (cytosol)
   Genes: HMPREF0156_RS00560

10. Nicotinate-nucleotide dimethylbenzimidazole phosphoribosyltransferase, EC 2.4.2.21
   5,6-Dimethylbenzimidazole + Nicotinate D-ribonucleotide → N1-(5-Phospho-alpha-D-ribosyl)-5,6-dimethylbenzimidazole + proton + Nicotinate  (cytosol)

11. NAPRTase, EC 2.4.2.11
   proton + Nicotinate + 5-Phospho-alpha-D-ribose 1-diphosphate → Nicotinate D-ribonucleotide + Diphosphate  (cytosol)

12. Nicotinate D-Ribonucleotide Phosphohydrolase, EC 3.1.3.-, 3.1.3.5
   Water + Nicotinate D-ribonucleotide → Nicotinate D-ribonucleoside + hydrogenphosphate  (cytosol)
   Genes: HMPREF0156_RS07795 or HMPREF0156_RS05040

13. nucleotide phosphatase, EC 2.4.2.1
   proton + Nicotinate + alpha-D-Ribose 1-phosphate ⇌ Nicotinate D-ribonucleoside + hydrogenphosphate  (cytosol)
   Genes: HMPREF0156_RS05805 or HMPREF0156_RS08185

14. Purine-Nucleoside Phosphorylase, EC 2.4.2.-, 2.4.2.1
   hydrogenphosphate + N-Ribosylnicotinamide ⇌ proton + Nicotinamide + alpha-D-Ribose 1-phosphate  (cytosol)
   Genes: HMPREF0156_RS05805 or HMPREF0156_RS08185

Genes: HMPREF0156_RS08810, HMPREF0156_RS08520, HMPREF0156_RS00560, HMPREF0156_RS01785, HMPREF0156_RS04910, HMPREF0156_RS05805, HMPREF0156_RS08185, HMPREF0156_RS07795, HMPREF0156_RS05040

Subsystem: NAD metabolism